Transport, periplasmatic in Escherichia coli P0299917 5 (part 3 of 6)
Subsystem of AGORA2 Escherichia coli P0299917 5, a genome-scale metabolic model of Escherichia coli P0299917 5, version 2.01. It holds 1144 reactions.

reaction | equation | compartment | EC | gene rule | PMID
CTBTtpp: Crotonobetaine transport, periplasmatic | crotonobetaine [cytosol] → crotonobetaine [periplasm] | several | - | - | -
CU2tex: Cu2+ diffusion extracellular to periplasm | Cu2+ [extracellular space] ⇌ Cu2+ [periplasm] | several | - | - | -
Cuabcpp: Copper transport via ABC system, periplasmatic | ATP [cytosol] + Cu2+ [periplasm] + H2O [cytosol] → ADP [cytosol] + Cu2+ [cytosol] + H+ [cytosol] + phosphate [cytosol] | several | - | - | -
Cut1pp: Copper export via ATPase, periplasmatic | ATP [cytosol] + Cu2+ [cytosol] + H2O [cytosol] → ADP [cytosol] + Cu2+ [periplasm] + H+ [cytosol] + phosphate [cytosol] | several | - | - | -
CVM1GLUCtex: cerivastatin-M1-glucuronide diffusion extracellular to periplasm | cerivastatin-M1-glucuronide [extracellular space] ⇌ cerivastatin-M1-glucuronide [periplasm] | several | - | - | -
CVM1GLUCt2pp: Glucuronate transport in via proton symport cerivastatin-M1-glucuronide, periplasmatic | cerivastatin-M1-glucuronide [periplasm] + H+ [periplasm] → cerivastatin-M1-glucuronide [cytosol] + H+ [cytosol] | several | - | - | -
CVM23GLUCtex: cerivastatin-M23-glucuronide diffusion extracellular to periplasm | cerivastatin-M23-glucuronide [extracellular space] ⇌ cerivastatin-M23-glucuronide [periplasm] | several | - | - | -
CVM23GLUCt2pp: Glucuronate transport in via proton symport cerivastatin-M23-glucuronide, periplasmatic | cerivastatin-M23-glucuronide [periplasm] + H+ [periplasm] → cerivastatin-M23-glucuronide [cytosol] + H+ [cytosol] | several | - | - | -
CYNTtex: Cyanate diffusion extracellular to periplasm | Cyanate [extracellular space] ⇌ Cyanate [periplasm] | several | - | - | -
CYNTt2pp: Cyanate transport via proton symport, periplasmatic | Cyanate [periplasm] + H+ [periplasm] → Cyanate [cytosol] + H+ [cytosol] | several | - | - | -
CYTDtex: Cytidine diffusion extracellular to periplasm | Cytidine [extracellular space] ⇌ Cytidine [periplasm] | several | - | - | -
CYTDt2pp: cytidine transport in via proton symport, periplasmatic | Cytidine [periplasm] + H+ [periplasm] → Cytidine [cytosol] + H+ [cytosol] | several | - | - | -
CYTDt4pp: Cytidine Transport in via Sodium Symport, periplasmatic | Cytidine [periplasm] + Sodium [periplasm] → Cytidine [cytosol] + Sodium [cytosol] | several | - | - | -
CZPtex: Clonazepam diffusion extracellular to periplasm | Clonazepam [extracellular space] ⇌ Clonazepam [periplasm] | several | - | - | -
DAA_GLCtex: Deaminated Amiodarone Glucuronide (M14) diffusion extracellular to periplasm | Deaminated Amiodarone Glucuronide (M14) [extracellular space] ⇌ Deaminated Amiodarone Glucuronide (M14) [periplasm] | several | - | - | -
DAA_GLCt2pp: Glucuronate transport in via proton symport Deaminated Amiodarone Glucuronide (M14), periplasmatic | Deaminated Amiodarone Glucuronide (M14) [periplasm] + H+ [periplasm] → Deaminated Amiodarone Glucuronide (M14) [cytosol] + H+ [cytosol] | several | - | - | -
DAAtepp: beta-glucuronidase reaction product export Deaminated Amiodarone (M5), periplasmatic | Deaminated Amiodarone (M5) [cytosol] → Deaminated Amiodarone (M5) [periplasm] | several | - | - | -
DAAtex: Deaminated Amiodarone (M5) diffusion extracellular to periplasm | Deaminated Amiodarone (M5) [extracellular space] ⇌ Deaminated Amiodarone (M5) [periplasm] | several | - | - | -
DAD_2tex: 2-deoxyadenosine diffusion extracellular to periplasm | 2-deoxyadenosine [extracellular space] ⇌ 2-deoxyadenosine [periplasm] | several | - | - | -
DADNt2rpp: deoxyadenosine transport in via proton symport reversible, periplasmatic | 2-deoxyadenosine [periplasm] + H+ [periplasm] ⇌ 2-deoxyadenosine [cytosol] + H+ [cytosol] | several | - | - | -
DCF_GLCtex: Diclofenac Acyl Glucuronide diffusion extracellular to periplasm | Diclofenac Acyl Glucuronide [extracellular space] ⇌ Diclofenac Acyl Glucuronide [periplasm] | several | - | - | -
DCF_GLCt2pp: Glucuronate transport in via proton symport Diclofenac Acyl Glucuronide, periplasmatic | Diclofenac Acyl Glucuronide [periplasm] + H+ [periplasm] → Diclofenac Acyl Glucuronide [cytosol] + H+ [cytosol] | several | - | - | -
DCFtepp: beta-glucuronidase reaction product export Diclofenac, periplasmatic | Diclofenac [cytosol] → Diclofenac [periplasm] | several | - | - | -
DCFtex: Diclofenac diffusion extracellular to periplasm | Diclofenac [extracellular space] ⇌ Diclofenac [periplasm] | several | - | - | -
DCYTtex: Deoxycytidine diffusion extracellular to periplasm | Deoxycytidine [extracellular space] ⇌ Deoxycytidine [periplasm] | several | - | - | -
DCYTt2rpp: deoxycytidine transport in via proton symport reversible, periplasmatic | Deoxycytidine [periplasm] + H+ [periplasm] ⇌ Deoxycytidine [cytosol] + H+ [cytosol] | several | - | - | -
DDEA_GLCtex: Di-N-Desethylamiodarone Glucuronide Conjugate (DDEA_Glc)  diffusion extracellular to periplasm | Di-N-Desethylamiodarone Glucuronide Conjugate (DDEA_Glc) [extracellular space] ⇌ Di-N-Desethylamiodarone Glucuronide Conjugate (DDEA_Glc) [periplasm] | several | - | - | -
DDEA_GLCt2pp: Glucuronate transport in via proton symport Di-N-Desethylamiodarone Glucuronide Conjugate (DDEA_Glc), periplasmatic | Di-N-Desethylamiodarone Glucuronide Conjugate (DDEA_Glc) [periplasm] + H+ [periplasm] → Di-N-Desethylamiodarone Glucuronide Conjugate (DDEA_Glc) [cytosol] + H+ [cytosol] | several | - | - | -
DDEAtepp: beta-glucuronidase reaction product export Di-N-Desethylamiodarone (DDEA), periplasmatic | Di-N-Desethylamiodarone (DDEA) [cytosol] → Di-N-Desethylamiodarone (DDEA) [periplasm] | several | - | - | -
DDEAtex: Di-N-Desethylamiodarone (DDEA)  diffusion extracellular to periplasm | Di-N-Desethylamiodarone (DDEA) [extracellular space] ⇌ Di-N-Desethylamiodarone (DDEA) [periplasm] | several | - | - | -
DES_ASTZL_GLCtex: Desmethylastemozole Glucuronide diffusion extracellular to periplasm | Desmethylastemozole Glucuronide [extracellular space] ⇌ Desmethylastemozole Glucuronide [periplasm] | several | - | - | -
DES_ASTZL_GLCt2pp: Glucuronate transport in via proton symport Desmethylastemozole Glucuronide, periplasmatic | Desmethylastemozole Glucuronide [periplasm] + H+ [periplasm] → Desmethylastemozole Glucuronide [cytosol] + H+ [cytosol] | several | - | - | -
DES_ASTZLtepp: beta-glucuronidase reaction product export Desmethylastemizole, periplasmatic | Desmethylastemizole [cytosol] → Desmethylastemizole [periplasm] | several | - | - | -
DES_ASTZLtex: Desmethylastemizole diffusion extracellular to periplasm | Desmethylastemizole [extracellular space] ⇌ Desmethylastemizole [periplasm] | several | - | - | -
DFDCYTDtex: Gemcitabine diffusion extracellular to periplasm | Gemcitabine [extracellular space] ⇌ Gemcitabine [periplasm] | several | - | - | -
DFDCYTDDepp: Cytidine Deaminase (Gemcitabine), periplasmatic | Gemcitabine + H2O + H+ → 2,2-Difluorodeoxyuridine + Ammonium | periplasm | - | - | -
DFDURItex: 2,2-Difluorodeoxyuridine diffusion extracellular to periplasm | 2,2-Difluorodeoxyuridine [extracellular space] ⇌ 2,2-Difluorodeoxyuridine [periplasm] | several | - | - | -
DGSNtex: Deoxyguanosine diffusion extracellular to periplasm | Deoxyguanosine [extracellular space] ⇌ Deoxyguanosine [periplasm] | several | - | - | -
DGSNt2pp: deoxyguanosine transport in via proton symport, periplasmatic | Deoxyguanosine [periplasm] + H+ [periplasm] → Deoxyguanosine [cytosol] + H+ [cytosol] | several | - | - | -
DH5FURAtex: 5,6-Dihydro-5-fluorouracil diffusion extracellular to periplasm | 5,6-Dihydro-5-fluorouracil [extracellular space] ⇌ 5,6-Dihydro-5-fluorouracil [periplasm] | several | - | - | -
DH5FURAtpp: 5,6-Dihydro 5-Fluoro Uracil Transport via Faciliated Diffusion, periplasmatic | 5,6-Dihydro-5-fluorouracil [periplasm] ⇌ 5,6-Dihydro-5-fluorouracil [cytosol] | several | - | - | -
DHCINNMtex: 2,3-dihydroxicinnamic acid diffusion extracellular to periplasm | 2,3-dihydroxicinnamic acid [extracellular space] ⇌ 2,3-dihydroxicinnamic acid [periplasm] | several | - | - | -
DHCINNMt2rpp: 2,3-dihydroxicinnamic acid transport in via proton symport reversible, periplasmatic | 2,3-dihydroxicinnamic acid [periplasm] + H+ [periplasm] ⇌ 2,3-dihydroxicinnamic acid [cytosol] + H+ [cytosol] | several | - | - | -
DHPPPNtex: 3-(2,3-Dihydroxyphenyl)propanoate diffusion extracellular to periplasm | 3-(2,3-Dihydroxyphenyl)propanoate [extracellular space] ⇌ 3-(2,3-Dihydroxyphenyl)propanoate [periplasm] | several | - | - | -
DHPPPNt2rpp: 3-(2,3-Dihydroxyphenyl)propanoate transport in via proton symport reversible, periplasmatic | 3-(2,3-Dihydroxyphenyl)propanoate [periplasm] + H+ [periplasm] ⇌ 3-(2,3-Dihydroxyphenyl)propanoate [cytosol] + H+ [cytosol] | several | - | - | -
DIGOXIN_GLCtex: Digoxin 16-Glucuronide diffusion extracellular to periplasm | Digoxin 16-Glucuronide [extracellular space] ⇌ Digoxin 16-Glucuronide [periplasm] | several | - | - | -
DIGOXIN_GLCt2pp: Glucuronate transport in via proton symport Digoxin 16-Glucuronide, periplasmatic | Digoxin 16-Glucuronide [periplasm] + H+ [periplasm] → Digoxin 16-Glucuronide [cytosol] + H+ [cytosol] | several | - | - | -
DIGOXINtepp: beta-glucuronidase reaction product export Digoxin, periplasmatic | Digoxin [cytosol] → Digoxin [periplasm] | several | - | - | -
DIGOXINtex: Digoxin diffusion extracellular to periplasm | Digoxin [extracellular space] ⇌ Digoxin [periplasm] | several | - | - | -
DINtex: Deoxyinosine diffusion extracellular to periplasm | Deoxyinosine [extracellular space] ⇌ Deoxyinosine [periplasm] | several | - | - | -
DINSt2pp: deoxyinosine transport in via proton symport, periplasmatic | Deoxyinosine [periplasm] + H+ [periplasm] → Deoxyinosine [cytosol] + H+ [cytosol] | several | - | - | -
DLB_GLCtex: Deleobuvir Glucuronide diffusion extracellular to periplasm | Deleobuvir Glucuronide [extracellular space] ⇌ Deleobuvir Glucuronide [periplasm] | several | - | - | -
DLB_GLCt2pp: Glucuronate transport in via proton symport Deleobuvir Glucuronide, periplasmatic | Deleobuvir Glucuronide [periplasm] + H+ [periplasm] → Deleobuvir Glucuronide [cytosol] + H+ [cytosol] | several | - | - | -
DLBtepp: beta-glucuronidase reaction product export Deleobuvir, periplasmatic | Deleobuvir [cytosol] → Deleobuvir [periplasm] | several | - | - | -
DLBtex: Deleobuvir diffusion extracellular to periplasm | Deleobuvir [extracellular space] ⇌ Deleobuvir [periplasm] | several | - | - | -
DMAtex: Dimethylamine diffusion extracellular to periplasm | Dimethylamine [extracellular space] ⇌ Dimethylamine [periplasm] | several | - | - | -
DMAt2rpp: Dimethylamine transport via proton symport, reversible, periplasmatic | Dimethylamine [periplasm] + H+ [periplasm] ⇌ Dimethylamine [cytosol] + H+ [cytosol] | several | - | - | -
DMSOtex: Dimethyl sulfoxide diffusion extracellular to periplasm | Dimethyl sulfoxide [extracellular space] ⇌ Dimethyl sulfoxide [periplasm] | several | - | - | -
DMStex: Dimethyl sulfide diffusion extracellular to periplasm | Dimethyl sulfide [extracellular space] ⇌ Dimethyl sulfide [periplasm] | several | - | - | -
DNPZ_5DEStepp: beta-glucuronidase reaction product export 5-O-Desmethyl Donepezil, periplasmatic | 5-O-Desmethyl Donepezil [cytosol] → 5-O-Desmethyl Donepezil [periplasm] | several | - | - | -
DNPZ_5DEStex: 5-O-Desmethyl Donepezil diffusion extracellular to periplasm | 5-O-Desmethyl Donepezil [extracellular space] ⇌ 5-O-Desmethyl Donepezil [periplasm] | several | - | - | -
DNPZ_6DEStepp: beta-glucuronidase reaction product export 6-O-Desmethyldonepezil, periplasmatic | 6-O-Desmethyldonepezil [cytosol] → 6-O-Desmethyldonepezil [periplasm] | several | - | - | -
DNPZ_6DEStex: 6-O-Desmethyldonepezil diffusion extracellular to periplasm | 6-O-Desmethyldonepezil [extracellular space] ⇌ 6-O-Desmethyldonepezil [periplasm] | several | - | - | -
DNPZ_M11tex: Donepezil Metabolite M11 diffusion extracellular to periplasm | Donepezil Metabolite M11 [extracellular space] ⇌ Donepezil Metabolite M11 [periplasm] | several | - | - | -
DNPZ_M11t2pp: Glucuronate transport in via proton symport Donepezil Metabolite M11, periplasmatic | Donepezil Metabolite M11 [periplasm] + H+ [periplasm] → Donepezil Metabolite M11 [cytosol] + H+ [cytosol] | several | - | - | -
DNPZ_M12tex: Donepezil Metabolite M12 diffusion extracellular to periplasm | Donepezil Metabolite M12 [extracellular space] ⇌ Donepezil Metabolite M12 [periplasm] | several | - | - | -
DNPZ_M12t2pp: Glucuronate transport in via proton symport Donepezil Metabolite M12, periplasmatic | Donepezil Metabolite M12 [periplasm] + H+ [periplasm] → Donepezil Metabolite M12 [cytosol] + H+ [cytosol] | several | - | - | -
DNPZ_M13tex: Donepezil Metabolite M13 diffusion extracellular to periplasm | Donepezil Metabolite M13 [extracellular space] ⇌ Donepezil Metabolite M13 [periplasm] | several | - | - | -
DNPZ_M13t2pp: Glucuronate transport in via proton symport Donepezil Metabolite M13, periplasmatic | Donepezil Metabolite M13 [periplasm] + H+ [periplasm] → Donepezil Metabolite M13 [cytosol] + H+ [cytosol] | several | - | - | -
DNPZ_M14tex: Donepezil Metabolite M14 diffusion extracellular to periplasm | Donepezil Metabolite M14 [extracellular space] ⇌ Donepezil Metabolite M14 [periplasm] | several | - | - | -
DNPZ_M14t2pp: Glucuronate transport in via proton symport Donepezil Metabolite M14, periplasmatic | Donepezil Metabolite M14 [periplasm] + H+ [periplasm] → Donepezil Metabolite M14 [cytosol] + H+ [cytosol] | several | - | - | -
DNPZ_M9tepp: beta-glucuronidase reaction product export Donepezil Metabolite M9, periplasmatic | Donepezil Metabolite M9 [cytosol] → Donepezil Metabolite M9 [periplasm] | several | - | - | -
DNPZ_M9tex: Donepezil Metabolite M9 diffusion extracellular to periplasm | Donepezil Metabolite M9 [extracellular space] ⇌ Donepezil Metabolite M9 [periplasm] | several | - | - | -
DOH_ETR_GLCtex: Etravarine Dihydroxylated Glucuronide diffusion extracellular to periplasm | Etravarine Dihydroxylated Glucuronide [extracellular space] ⇌ Etravarine Dihydroxylated Glucuronide [periplasm] | several | - | - | -
DOH_ETR_GLCt2pp: Glucuronate transport in via proton symport Etravarine Dihydroxylated Glucuronide, periplasmatic | Etravarine Dihydroxylated Glucuronide [periplasm] + H+ [periplasm] → Etravarine Dihydroxylated Glucuronide [cytosol] + H+ [cytosol] | several | - | - | -
DOH_ETRtepp: beta-glucuronidase reaction product export Etravarine Dihydroxylated (M4  M5  M6), periplasmatic | Etravarine Dihydroxylated (M4, M5, M6) [cytosol] → Etravarine Dihydroxylated (M4, M5, M6) [periplasm] | several | - | - | -
DOH_ETRtex: Etravarine Dihydroxylated (M4, M5, M6) diffusion extracellular to periplasm | Etravarine Dihydroxylated (M4, M5, M6) [extracellular space] ⇌ Etravarine Dihydroxylated (M4, M5, M6) [periplasm] | several | - | - | -
DOH_VCZ_GLCtex: Dihydroxyvoriconazole Glucuronide diffusion extracellular to periplasm | Dihydroxyvoriconazole Glucuronide [extracellular space] ⇌ Dihydroxyvoriconazole Glucuronide [periplasm] | several | - | - | -
DOH_VCZ_GLCt2pp: Glucuronate transport in via proton symport Dihydroxyvoriconazole Glucuronide, periplasmatic | Dihydroxyvoriconazole Glucuronide [periplasm] + H+ [periplasm] → Dihydroxyvoriconazole Glucuronide [cytosol] + H+ [cytosol] | several | - | - | -
DOH_VCZtepp: beta-glucuronidase reaction product export Dihydroxyvoriconazole, periplasmatic | Dihydroxyvoriconazole [cytosol] → Dihydroxyvoriconazole [periplasm] | several | - | - | -
DOH_VCZtex: Dihydroxyvoriconazole diffusion extracellular to periplasm | Dihydroxyvoriconazole [extracellular space] ⇌ Dihydroxyvoriconazole [periplasm] | several | - | - | -
DRIBtex: 2-deoxy-D-ribose diffusion extracellular to periplasm | 2-deoxy-D-ribose [extracellular space] ⇌ 2-deoxy-D-ribose [periplasm] | several | - | - | -
DRIBabcpp: Deoxyribose transport via ABC system, periplasmatic | ATP [cytosol] + 2-deoxy-D-ribose [periplasm] + H2O [cytosol] → ADP [cytosol] + 2-deoxy-D-ribose [cytosol] + H+ [cytosol] + phosphate [cytosol] | several | - | - | -
DURItex: Deoxyuridine diffusion extracellular to periplasm | Deoxyuridine [extracellular space] ⇌ Deoxyuridine [periplasm] | several | - | - | -
DURIt2pp: deoxyuridine transport in via proton symport, periplasmatic | Deoxyuridine [periplasm] + H+ [periplasm] → Deoxyuridine [cytosol] + H+ [cytosol] | several | - | - | -
DXO_GLCtex: Dextrorphan O-Glucuronide diffusion extracellular to periplasm | Dextrorphan O-Glucuronide [extracellular space] ⇌ Dextrorphan O-Glucuronide [periplasm] | several | - | - | -
DXO_GLCt2pp: Glucuronate transport in via proton symport Dextrorphan O-Glucuronide, periplasmatic | Dextrorphan O-Glucuronide [periplasm] + H+ [periplasm] → Dextrorphan O-Glucuronide [cytosol] + H+ [cytosol] | several | - | - | -
DXOtepp: beta-glucuronidase reaction product export Dextrorphan, periplasmatic | Dextrorphan [cytosol] → Dextrorphan [periplasm] | several | - | - | -
DXOtex: Dextrorphan diffusion extracellular to periplasm | Dextrorphan [extracellular space] ⇌ Dextrorphan [periplasm] | several | - | - | -
EFV_GLCtex: Efavirenz Glucuronide diffusion extracellular to periplasm | Efavirenz Glucuronide [extracellular space] ⇌ Efavirenz Glucuronide [periplasm] | several | - | - | -
EFV_GLCt2pp: Glucuronate transport in via proton symport Efavirenz Glucuronide, periplasmatic | Efavirenz Glucuronide [periplasm] + H+ [periplasm] → Efavirenz Glucuronide [cytosol] + H+ [cytosol] | several | - | - | -
EFVtepp: beta-glucuronidase reaction product export Efavirenz, periplasmatic | Efavirenz [cytosol] → Efavirenz [periplasm] | several | - | - | -
EFVtex: Efavirenz diffusion extracellular to periplasm | Efavirenz [extracellular space] ⇌ Efavirenz [periplasm] | several | - | - | -
ELTR_GLCtex: Eltrombopag Glucuronide (M2) diffusion extracellular to periplasm | Eltrombopag Glucuronide (M2) [extracellular space] ⇌ Eltrombopag Glucuronide (M2) [periplasm] | several | - | - | -
ELTR_GLCt2pp: Glucuronate transport in via proton symport Eltrombopag Glucuronide (M2), periplasmatic | Eltrombopag Glucuronide (M2) [periplasm] + H+ [periplasm] → Eltrombopag Glucuronide (M2) [cytosol] + H+ [cytosol] | several | - | - | -
ELTR_M3tex: Eltrombopag M3 (Glucuronide Conjugate) diffusion extracellular to periplasm | Eltrombopag M3 (Glucuronide Conjugate) [extracellular space] ⇌ Eltrombopag M3 (Glucuronide Conjugate) [periplasm] | several | - | - | -
ELTR_M3t2pp: Glucuronate transport in via proton symport Eltrombopag M3 (Glucuronide Conjugate), periplasmatic | Eltrombopag M3 (Glucuronide Conjugate) [periplasm] + H+ [periplasm] → Eltrombopag M3 (Glucuronide Conjugate) [cytosol] + H+ [cytosol] | several | - | - | -
ELTR_M4tex: Eltrombopag M4 (Glucuronide Conjugate) diffusion extracellular to periplasm | Eltrombopag M4 (Glucuronide Conjugate) [extracellular space] ⇌ Eltrombopag M4 (Glucuronide Conjugate) [periplasm] | several | - | - | -
ELTR_M4t2pp: Glucuronate transport in via proton symport Eltrombopag M4 (Glucuronide Conjugate), periplasmatic | Eltrombopag M4 (Glucuronide Conjugate) [periplasm] + H+ [periplasm] → Eltrombopag M4 (Glucuronide Conjugate) [cytosol] + H+ [cytosol] | several | - | - | -
ELTRtepp: beta-glucuronidase reaction product export Eltrombopag, periplasmatic | Eltrombopag [cytosol] → Eltrombopag [periplasm] | several | - | - | -
ELTRtex: Eltrombopag diffusion extracellular to periplasm | Eltrombopag [extracellular space] ⇌ Eltrombopag [periplasm] | several | - | - | -
ESTRADIOLGLCtex: 17beta-estradiol 3-glucosiduronic acid diffusion extracellular to periplasm | 17beta-estradiol 3-glucosiduronic acid [extracellular space] ⇌ 17beta-estradiol 3-glucosiduronic acid [periplasm] | several | - | - | -
ESTRADIOLGLCt2ipp: Glucuronate transport in via proton symport estradiol-17-glucuronide, periplasmatic | 17beta-estradiol 3-glucosiduronic acid [periplasm] + H+ [periplasm] → 17beta-estradiol 3-glucosiduronic acid [cytosol] + H+ [cytosol] | several | - | - | -
ESTRADIOLtepp: beta-glucuronidase reaction product export estradiol, periplasmatic | Estradiol c [cytosol] → Estradiol c [periplasm] | several | - | - | -
ESTRADIOLtex: estradiol diffusion extracellular to periplasm | Estradiol c [extracellular space] ⇌ Estradiol c [periplasm] | several | - | - | -
ESTRIOLGLCtex: 16-Glucuronide-estriol diffusion extracellular to periplasm | 16-Glucuronide-estriol [extracellular space] ⇌ 16-Glucuronide-estriol [periplasm] | several | - | - | -
ESTRIOLGLCt2pp: Glucuronate transport in via proton symport estriol-16-glucuronide, periplasmatic | 16-Glucuronide-estriol [periplasm] + H+ [periplasm] → 16-Glucuronide-estriol [cytosol] + H+ [cytosol] | several | - | - | -
ESTRIOLtepp: beta-glucuronidase reaction product export estriol, periplasmatic | Estriol c [cytosol] → Estriol c [periplasm] | several | - | - | -
ESTRIOLtex: estriol diffusion extracellular to periplasm | Estriol c [extracellular space] ⇌ Estriol c [periplasm] | several | - | - | -
ESTRONEGLCtex: estrone 3-glucosiduronic acid diffusion extracellular to periplasm | estrone 3-glucosiduronic acid [extracellular space] ⇌ estrone 3-glucosiduronic acid [periplasm] | several | - | - | -
ESTRONEGLCt2pp: Glucuronate transport in via proton symport Estrone-3-glucuronide, periplasmatic | estrone 3-glucosiduronic acid [periplasm] + H+ [periplasm] → estrone 3-glucosiduronic acid [cytosol] + H+ [cytosol] | several | - | - | -
ESTRONEtex: estrone diffusion extracellular to periplasm | Estrone cytosol [extracellular space] ⇌ Estrone cytosol [periplasm] | several | - | - | -
ESTRONEtpp: beta-glucuronidase reaction product export estrone, periplasmatic | Estrone cytosol [cytosol] → Estrone cytosol [periplasm] | several | - | - | -
ETHAtex: etha[c] diffusion extracellular to periplasm | Ethanolamine [extracellular space] ⇌ Ethanolamine [periplasm] | several | - | - | -
ETHAt2pp: Ethanolamine transport in via proton symport, periplasmatic | Ethanolamine [periplasm] + H+ [periplasm] → Ethanolamine [cytosol] + H+ [cytosol] | several | - | - | -
ETHSO3tex: ethanesulfonate diffusion extracellular to periplasm | ethanesulfonate [extracellular space] ⇌ ethanesulfonate [periplasm] | several | - | - | -
ETHSO3abcpp: ethanesulfonate transport via ABC system, periplasmatic | ATP [cytosol] + ethanesulfonate [periplasm] + H2O [cytosol] → ADP [cytosol] + ethanesulfonate [cytosol] + H+ [cytosol] + phosphate [cytosol] | several | - | - | -
ETOHtex: ethanol diffusion extracellular to periplasm | Ethanol [extracellular space] ⇌ Ethanol [periplasm] | several | - | - | -
ETOHt2rpp: ethanol reversible transport via proton symport, periplasmatic | Ethanol [periplasm] + H+ [periplasm] ⇌ Ethanol [cytosol] + H+ [cytosol] | several | - | - | -
EZTMB_GLCtex: Ezetimibe Glucuronide diffusion extracellular to periplasm | Ezetimibe Glucuronide [extracellular space] ⇌ Ezetimibe Glucuronide [periplasm] | several | - | - | -
EZTMB_GLCt2pp: Glucuronate transport in via proton symport Ezetimibe Glucuronide, periplasmatic | Ezetimibe Glucuronide [periplasm] + H+ [periplasm] → Ezetimibe Glucuronide [cytosol] + H+ [cytosol] | several | - | - | -
EZTMBtepp: beta-glucuronidase reaction product export Ezetimibe, periplasmatic | Ezetimibe [cytosol] → Ezetimibe [periplasm] | several | - | - | -
EZTMBtex: Ezetimibe diffusion extracellular to periplasm | Ezetimibe [extracellular space] ⇌ Ezetimibe [periplasm] | several | - | - | -
FALDtex: formaldehyde diffusion extracellular to periplasm | formaldehyde [extracellular space] ⇌ formaldehyde [periplasm] | several | - | - | -
r1421pp: Free Diffusion, periplasmatic | formaldehyde [periplasm] ⇌ formaldehyde [cytosol] | several | - | - | -
FCSNtex: 5-Fluorocytosine diffusion extracellular to periplasm | 5-Fluorocytosine [extracellular space] ⇌ 5-Fluorocytosine [periplasm] | several | - | - | -
FCSNtpp: 5-fluorocytosine transport via Faciliated Diffusion, periplasmatic | 5-Fluorocytosine [periplasm] ⇌ 5-Fluorocytosine [cytosol] | several | - | - | -
FE2tex: Fe2+ diffusion extracellular to periplasm | Fe2+ [extracellular space] ⇌ Fe2+ [periplasm] | several | - | - | -
FE2abcpp: iron (II) transport via ABC system, periplasmatic | ATP [cytosol] + Fe2+ [periplasm] + H2O [cytosol] → ADP [cytosol] + Fe2+ [cytosol] + H+ [cytosol] + phosphate [cytosol] | several | - | - | -
FE3tex: Fe3+ diffusion extracellular to periplasm | Fe3+ [extracellular space] ⇌ Fe3+ [periplasm] | several | - | - | -
FE3abcpp: iron (III) transport via ABC system, periplasmatic | ATP [cytosol] + Fe3+ [periplasm] + H2O [cytosol] → ADP [cytosol] + Fe3+ [cytosol] + H+ [cytosol] + phosphate [cytosol] | several | 3.6.3.30 | - | -
FE3t4pp: iron III transport, periplasmatic | Fe3+ [periplasm] → Fe3+ [cytosol] | several | - | - | -
FECRMtex: Ferrichrome diffusion extracellular to periplasm | Ferrichrome [extracellular space] ⇌ Ferrichrome [periplasm] | several | - | - | -
FECRMabcpp: Ferrichrome transport via ABC module, periplasmatic | ATP [cytosol] + Ferrichrome [periplasm] + H2O [cytosol] → ADP [cytosol] + Ferrichrome [cytosol] + H+ [cytosol] + phosphate [cytosol] | several | 3.6.3.34 | - | -
FOLtepp: Folate secretion, periplasmatic | Folate [cytosol] → Folate [periplasm] | several | - | - | -
FOLtex: Folate diffusion extracellular to periplasm | Folate [extracellular space] ⇌ Folate [periplasm] | several | - | - | -
FORtex: Formate diffusion extracellular to periplasm | Formate [extracellular space] ⇌ Formate [periplasm] | several | - | - | -
FORt2rpp: formate transport in via proton symport, periplasmatic | Formate [periplasm] + H+ [periplasm] ⇌ Formate [cytosol] + H+ [cytosol] | several | - | - | -
FRUURtex: D-Fructuronate diffusion extracellular to periplasm | D-Fructuronate [extracellular space] ⇌ D-Fructuronate [periplasm] | several | - | - | -
FRUURt2rpp: D-fructuronate transport via proton symport, reversible, periplasmatic | D-Fructuronate [periplasm] + H+ [periplasm] ⇌ D-Fructuronate [cytosol] + H+ [cytosol] | several | - | - | -
FRUtex: D-Fructose diffusion extracellular to periplasm | D-Fructose [extracellular space] ⇌ D-Fructose [periplasm] | several | - | - | -
FRUptspp: D-fructose transport via PEP:Pyr PTS, periplasmatic | D-Fructose [periplasm] + Phosphoenolpyruvate [cytosol] → D-Fructose 1-phosphate [cytosol] + Pyruvate [cytosol] | several | - | - | -
FUC1P_Ltex: L-Fucose 1-phosphate diffusion extracellular to periplasm | L-Fucose 1-phosphate [extracellular space] ⇌ L-Fucose 1-phosphate [periplasm] | several | - | - | -
F1PPtpp: Fucose 1-phosphate transport via phosphate antiport, periplasmatic | L-Fucose 1-phosphate [periplasm] + 2 phosphate [cytosol] ⇌ L-Fucose 1-phosphate [cytosol] + 2 phosphate [periplasm] | several | - | - | -
FUMtex: Fumarate diffusion extracellular to periplasm | Fumarate [extracellular space] ⇌ Fumarate [periplasm] | several | - | - | -
FUMt2_2pp: Fumarate transport via proton symport (2 H), periplasmatic | Fumarate [periplasm] + 2 H+ [periplasm] → Fumarate [cytosol] + 2 H+ [cytosol] | several | - | - | -
FUMtpp: Fumarate transport via diffusion, periplasmatic | Fumarate [cytosol] ⇌ Fumarate [periplasm] | several | - | - | -
FUMt2pp: fumarate irreversible transport via symport, periplasmatic | Fumarate [periplasm] + H+ [periplasm] → Fumarate [cytosol] + H+ [cytosol] | several | - | - | -
FVSGLUCtex: fluvstatin-glucuronide diffusion extracellular to periplasm | fluvstatin-glucuronide [extracellular space] ⇌ fluvstatin-glucuronide [periplasm] | several | - | - | -
FVSGLUCt2pp: Glucuronate transport in via proton symport fluvstatin-glucuronide, periplasmatic | fluvstatin-glucuronide [periplasm] + H+ [periplasm] → fluvstatin-glucuronide [cytosol] + H+ [cytosol] | several | - | - | -
FVSTETGLUtex: des-isopropyl-dihydro-fluvastatin-tetranor-glucuronide diffusion extracellular to periplasm | des-isopropyl-dihydro-fluvastatin-tetranor-glucuronide [extracellular space] ⇌ des-isopropyl-dihydro-fluvastatin-tetranor-glucuronide [periplasm] | several | - | - | -
FVSTETGLUt2pp: Glucuronate transport in via proton symport des-isopropyl-dihydro-fluvastatin-tetranor-glucuronide, periplasmatic | des-isopropyl-dihydro-fluvastatin-tetranor-glucuronide [periplasm] + H+ [periplasm] → des-isopropyl-dihydro-fluvastatin-tetranor-glucuronide [cytosol] + H+ [cytosol] | several | - | - | -
FVSTETtepp: beta-glucuronidase reaction product export des-isopropyl-dihydro-fluvastatin-tetranor, periplasmatic | des-isopropyl-dihydro-fluvastatin-tetranor [cytosol] → des-isopropyl-dihydro-fluvastatin-tetranor [periplasm] | several | - | - | -
FVSTETtex: des-isopropyl-dihydro-fluvastatin-tetranor diffusion extracellular to periplasm | des-isopropyl-dihydro-fluvastatin-tetranor [extracellular space] ⇌ des-isopropyl-dihydro-fluvastatin-tetranor [periplasm] | several | - | - | -
FVStepp: beta-glucuronidase reaction product export fluvastatin, periplasmatic | fluvastatin [cytosol] → fluvastatin [periplasm] | several | - | - | -
FVStex: fluvastatin diffusion extracellular to periplasm | fluvastatin [extracellular space] ⇌ fluvastatin [periplasm] | several | - | - | -
G6Ptex: D-Glucose 6-phosphate diffusion extracellular to periplasm | D-Glucose 6-phosphate [extracellular space] ⇌ D-Glucose 6-phosphate [periplasm] | several | - | - | -
G6Pt6_2pp: Glucose-6-phosphate transport via phosphate antiport, periplasmatic | D-Glucose 6-phosphate [periplasm] + 2 phosphate [cytosol] → D-Glucose 6-phosphate [cytosol] + 2 phosphate [periplasm] | several | - | - | -
GALCTN_Dtex: D-Galactonate diffusion extracellular to periplasm | D-Galactonate [extracellular space] ⇌ D-Galactonate [periplasm] | several | - | - | -
GALCTNt2rpp: D-galactonate transport via proton symport, reversible, periplasmatic | D-Galactonate [periplasm] + H+ [periplasm] ⇌ D-Galactonate [cytosol] + H+ [cytosol] | several | - | - | -
GALCT_Dtex: D-Galactarate diffusion extracellular to periplasm | D-Galactarate [extracellular space] ⇌ D-Galactarate [periplasm] | several | - | - | -
GALACtpp: galactarate transport in via proton symport, periplasmatic | D-Galactarate [periplasm] + H+ [periplasm] ⇌ D-Galactarate [cytosol] + H+ [cytosol] | several | - | - | -
GALTtex: galactitol diffusion extracellular to periplasm | galactitol [extracellular space] ⇌ galactitol [periplasm] | several | - | - | -
GALTptspp: Galactitol transport via PEP:Pyr PTS, periplasmatic | galactitol [periplasm] + Phosphoenolpyruvate [cytosol] → Galactitol 1-phosphate [cytosol] + Pyruvate [cytosol] | several | - | - | -
GALURt2rpp: galacturonate transport in via proton symport, periplasmatic | D-Galacturonate [cytosol] + H+ [cytosol] ⇌ D-Galacturonate [periplasm] + H+ [periplasm] | several | - | - | -
GALURtex: D-Galacturonate diffusion extracellular to periplasm | D-Galacturonate [extracellular space] ⇌ D-Galacturonate [periplasm] | several | - | - | -
GALtex: D-Galactose diffusion extracellular to periplasm | D-Galactose [extracellular space] ⇌ D-Galactose [periplasm] | several | - | - | -
GALabcpp: D-galactose transport via ABC system, periplasmatic | ATP [cytosol] + D-Galactose [periplasm] + H2O [cytosol] → ADP [cytosol] + D-Galactose [cytosol] + H+ [cytosol] + phosphate [cytosol] | several | 3.6.3.17 | - | -
GALt1rpp: Galactose Transport (Uniport), periplasmatic | D-Galactose [periplasm] ⇌ D-Galactose [cytosol] | several | - | - | -
GALt2_2ipp: D-Galactose Transport via Proton Symport, periplasmatic | D-Galactose [periplasm] + 2 H+ [periplasm] → D-Galactose [cytosol] + 2 H+ [cytosol] | several | - | - | -
GAMtex: D-Glucosamine diffusion extracellular to periplasm | D-Glucosamine [extracellular space] ⇌ D-Glucosamine [periplasm] | several | - | - | -
GAMptspp: D-glucosamine transport via PEP:Pyr PTS, periplasmatic | D-Glucosamine [periplasm] + Phosphoenolpyruvate [cytosol] → D-Glucosamine 6-phosphate [cytosol] + Pyruvate [cytosol] | several | - | - | -
GBBTNtpp: gamma-butyrobetaine transport, periplasmatic | gamma-butyrobetaine [cytosol] → gamma-butyrobetaine [periplasm] | several | - | - | -
GLC3MEACPtex: glucuronide-conjugate of 3-methoxy-acetaminophen diffusion extracellular to periplasm | glucuronide-conjugate of 3-methoxy-acetaminophen [extracellular space] ⇌ glucuronide-conjugate of 3-methoxy-acetaminophen [periplasm] | several | - | - | -
GLC3MEACPt2pp: Glucuronate transport in via proton symport glucuronide-conjugate of 3-methoxy-acetaminophen, periplasmatic | glucuronide-conjugate of 3-methoxy-acetaminophen [periplasm] + H+ [periplasm] → glucuronide-conjugate of 3-methoxy-acetaminophen [cytosol] + H+ [cytosol] | several | - | - | -
GLCNtex: D-gluconate diffusion extracellular to periplasm | D-gluconate [extracellular space] ⇌ D-gluconate [periplasm] | several | - | - | -
GLCNt2rpp: D-gluconate transport via proton symport, reversible, periplasmatic | D-gluconate [periplasm] + H+ [periplasm] ⇌ D-gluconate [cytosol] + H+ [cytosol] | several | - | - | -
GLCRtex: D-glucarate(2-) diffusion extracellular to periplasm | D-glucarate(2-) [extracellular space] ⇌ D-glucarate(2-) [periplasm] | several | - | - | -
GLCRt2pp: glucarate transport in via proton symport, periplasmatic | D-glucarate(2-) [periplasm] + H+ [periplasm] ⇌ D-glucarate(2-) [cytosol] + H+ [cytosol] | several | - | - | -
GLCURtex: D-glucuronate diffusion extracellular to periplasm | D-glucuronate [extracellular space] ⇌ D-glucuronate [periplasm] | several | - | - | -
GLCURt2rpp: glucuronate transport in via proton symport, periplasmatic | D-glucuronate [periplasm] + H+ [periplasm] ⇌ D-glucuronate [cytosol] + H+ [cytosol] | several | - | - | -
GLC_Dtex: D-glucose diffusion extracellular to periplasm | D-glucose [extracellular space] ⇌ D-glucose [periplasm] | several | - | - | -
GLCabcpp: D-glucose transport via ABC system, periplasmatic | ATP [cytosol] + D-glucose [periplasm] + H2O [cytosol] → ADP [cytosol] + D-glucose [cytosol] + H+ [cytosol] + phosphate [cytosol] | several | 3.6.3.17 | - | -
GLCptspp: D-glucose transport via PEP:Pyr PTS, periplasmatic | D-glucose [periplasm] + Phosphoenolpyruvate [cytosol] → D-Glucose 6-phosphate [cytosol] + Pyruvate [cytosol] | several | - | - | -
GLCt2pp: D-glucose transport in via proton symport, periplasmatic | D-glucose [periplasm] + H+ [periplasm] → D-glucose [cytosol] + H+ [cytosol] | several | - | - | -
GLN_Ltex: L-glutamine diffusion extracellular to periplasm | L-glutamine [extracellular space] ⇌ L-glutamine [periplasm] | several | - | - | -
GLNabcpp: L-glutamine transport via ABC system, periplasmatic | ATP [cytosol] + L-glutamine [periplasm] + H2O [cytosol] → ADP [cytosol] + L-glutamine [cytosol] + H+ [cytosol] + phosphate [cytosol] | several | 3.6.3.21 | - | -
GLNt2rpp: L-glutamine reversible transport via proton symport, periplasmatic | L-glutamine [periplasm] + H+ [periplasm] ⇌ L-glutamine [cytosol] + H+ [cytosol] | several | - | - | -
GLTMN_GLCtex: Galantamine Glucuronide diffusion extracellular to periplasm | Galantamine Glucuronide [extracellular space] ⇌ Galantamine Glucuronide [periplasm] | several | - | - | -
GLTMN_GLCt2pp: Glucuronate transport in via proton symport Galantamine Glucuronide, periplasmatic | Galantamine Glucuronide [periplasm] + H+ [periplasm] → Galantamine Glucuronide [cytosol] + H+ [cytosol] | several | - | - | -
GLTMNtepp: beta-glucuronidase reaction product export Galantamine, periplasmatic | Galantamine [cytosol] → Galantamine [periplasm] | several | - | - | -
GLTMNtex: Galantamine diffusion extracellular to periplasm | Galantamine [extracellular space] ⇌ Galantamine [periplasm] | several | - | - | -
GLU_Ltex: L-glutamate diffusion extracellular to periplasm | L-glutamate [extracellular space] ⇌ L-glutamate [periplasm] | several | - | - | -
GLUabcpp: L-glutamate transport via ABC system, periplasmatic | ATP [cytosol] + L-glutamate [periplasm] + H2O [cytosol] → ADP [cytosol] + L-glutamate [cytosol] + H+ [cytosol] + phosphate [cytosol] | several | 3.6.3.21 | - | -
GLUt2pp: L-glutamate transport in via proton symport, periplasmatic | L-glutamate [periplasm] + H+ [periplasm] → L-glutamate [cytosol] + H+ [cytosol] | several | - | - | -
r1144pp: Major Facilitator (Mfs) Tcdb:2.A.18.6.3, periplasmatic | L-glutamate [periplasm] + Sodium [periplasm] → L-glutamate [cytosol] + Sodium [cytosol] | several | - | - | -
GLYASNtex: Glycyl-L-asparagine diffusion extracellular to periplasm | Glycyl-L-asparagine [extracellular space] ⇌ Glycyl-L-asparagine [periplasm] | several | - | - | -